De Novo Triacylglycerol Biosynthesis TG(22:4(7Z,10Z,13Z,16Z)/14:1(9Z)/20:4(8Z,11Z,14Z,17Z)) (PW175480)

Organism: Rattus norvegicus
Category: Metabolic
Propagated by homology from PW026154

Summary:
A triglyceride (TG, triacylglycerol, TAG, or triacylglyceride) is an ester derived from glycerol and three fatty acids. Triglycerides are the main constituents of body fat in humans and other animals, as well as vegetable fat. They are also present in the blood to enable the bidirectional transference of adipose fat and blood glucose from the liver, and are a major component of human skin oils. (Wikipedia) De novo biosynthesis of triglycerides is also known as the phosphatidic acid pathway, and it is mainly associated with the liver and adipose tissue. All membrane-localized enzymes are coloured dark green in the image. First, dihydroxyacetone phosphate (or glycerone phosphate) from glycolysis is used by the cytosolic enzyme glycerol-3-phosphate dehydrogenase [NAD(+)] to synthesize sn-glycerol 3-phosphate. Second, the mitochondrial outer membrane enzyme glycerol-3-phosphate acyltransferase esterifies an acyl-group to the sn-1 position of sn-glycerol 3-phosphate to form 1-acyl-sn-glycerol 3-phosphate (lysophosphatidic acid or LPA). The next three steps are localized to the endoplasmic reticulum membrane. The enzyme 1-acyl-sn-glycerol-3-phosphate acyltransferase converts LPA into phosphatidic acid (1,2-diacyl-sn-glycerol 3-phosphate) by esterifying an acyl-group to the sn-2 position of the glycerol backbone. Next, magnesium-dependent phosphatidate phosphatase catalyzes the conversion of phosphatidic acid into diacylglycerol. Last, the enzyme diacylglycerol O-acyltransferase synthesizes triacylglycerol from diacylglycerol and a fatty acyl-CoA.

Proteins:
Glycerol-3-phosphate dehydrogenase [NAD(+)], cytoplasmic (Gpd1, Q5I0F4)

Metabolites:
Adrenoyl-CoA; Coenzyme A; DG(22:4(7Z,10Z,13Z,16Z)/14:1(9Z)/0:0); Dihydroxyacetone phosphate; Eicosatetraenoyl-CoA; Glycerol 3-phosphate; Hydrogen Ion; LysoPA(22:4(7Z,10Z,13Z,16Z)/0:0); Myristoleoyl-CoA; NAD; NADH; PA(22:4(7Z,10Z,13Z,16Z)/14:1(9Z)); Phosphate; TG(22:4(7Z,10Z,13Z,16Z)/14:1(9Z)/20:4(8Z,11Z,14Z,17Z)); Water

Reactions among these elements:
1. Dihydroxyacetone phosphate + NADH => Glycerol 3-phosphate + NAD; catalysed by Glycerol-3-phosphate dehydrogenase [NAD(+)], cytoplasmic
2. Adrenoyl-CoA + Glycerol 3-phosphate => Coenzyme A + LysoPA(22:4(7Z,10Z,13Z,16Z)/0:0); catalysed by Glycerol-3-phosphate acyltransferase (Gpat2)
3. LysoPA(22:4(7Z,10Z,13Z,16Z)/0:0) + Myristoleoyl-CoA => Coenzyme A + PA(22:4(7Z,10Z,13Z,16Z)/14:1(9Z)); catalysed by 1-Acyl-sn-glycerol-3-phosphate acyltransferase
4. PA(22:4(7Z,10Z,13Z,16Z)/14:1(9Z)) + Water => DG(22:4(7Z,10Z,13Z,16Z)/14:1(9Z)/0:0) + Phosphate; catalysed by Phosphatidate phosphatase
5. DG(22:4(7Z,10Z,13Z,16Z)/14:1(9Z)/0:0) + Eicosatetraenoyl-CoA => TG(22:4(7Z,10Z,13Z,16Z)/14:1(9Z)/20:4(8Z,11Z,14Z,17Z)) + Coenzyme A; catalysed by Diacylglycerol O-acyltransferase